Pyrimidine synthesis in Parabacteroides distasonis CL09T03C24
Subsystem of AGORA2 Parabacteroides distasonis CL09T03C24, a genome-scale metabolic model of Parabacteroides distasonis CL09T03C24, version 2.01. It holds 10 reactions and 20 genes.
Reactions are grouped by the subsystem they have in other AGORA2 strains.

1. Carbamoyl-Phosphate Synthase (Glutamine-Hydrolysing) (CBPS), EC 6.3.5.5
   2 ATP + L-glutamine + H2O + Bicarbonate => 2 ADP + Carbamoyl phosphate + L-glutamate + 2 H+ + phosphate  (cytoplasm)
   Genes: 999417.3.1846_1.peg or 999417.3.3402_1.peg or 999417.3.723_1.peg or 999417.3.724_4.peg

2. aspartate carbamoyltransferase (ASPCT), EC 2.1.3.2
   L-aspartate + Carbamoyl phosphate => N-Carbamoyl-L-aspartate + H+ + phosphate  (cytoplasm)
   Genes: 999417.3.438_5.peg

3. Dihydroorotase (DHORTS), EC 3.5.2.3
   (S)-dihydroorotate + H2O <=> N-Carbamoyl-L-aspartate + H+  (cytoplasm)
   Genes: 999417.3.4154_6.peg

4. CTP Synthase (Glutamine) (CTPS2), EC 6.3.4.2
   ATP + L-glutamine + H2O + UTP => ADP + CTP + L-glutamate + 2 H+ + phosphate  (cytoplasm)
   Genes: 999417.3.2069_19.peg

5. Orotidine-5-phosphate pyrophosphate phosphoribosyltransferase (OROTPT), EC 2.4.2.10
   Orotate + 5-Phospho-alpha-D-ribose 1-diphosphate => Orotidine 5-phosphate + Diphosphate  (cytoplasm)
   Genes: 999417.3.3761_13.peg

6. Orotidine-5-Phosphate Decarboxylase (OMPDC), EC 4.1.1.23
   H+ + Orotidine 5-phosphate => CO2 + UMP  (cytoplasm)
   Genes: 999417.3.1473_14.peg

7. Uridine Kinase (ATP:Uridine) (URIK1), EC 2.7.1.213, 2.7.1.48
   ATP + Uridine => ADP + H+ + UMP  (cytoplasm)
   Genes: WP_005862771.1 or HMPREF1059_RS04525 or HMPREF1059_RS02370

8. uridine kinase (GTP:Uridine) (URIK2), EC 2.7.1.48
   GTP + Uridine => GDP + H+ + UMP  (cytoplasm)
   Genes: WP_005862771.1 or HMPREF1059_RS04525 or HMPREF1059_RS02370

9. uridine kinase (ITP:Uridine) (URIK3), EC 2.7.1.48
   ITP(3-) + Uridine => H+ + IDP(3-) + UMP  (cytoplasm)
   Genes: WP_005862771.1 or HMPREF1059_RS04525 or HMPREF1059_RS02370

10. yUMP synthetase (YUMPS), EC 4.2.1.70
   alpha-D-Ribose 5-phosphate + uracil <=> H2O + Pseudouridine 5-phosphate  (cytoplasm)
   Genes: (HMPREF1059_RS15060 and (HMPREF1059_RS08420 or WP_050776229.1)) or ((HMPREF1059_RS13455 or WP_005861030.1) and HMPREF1059_RS06810 and (HMPREF1059_RS18495 or WP_005867923.1) and unknown genes